Lactobacillus plantarum strain Nizo2263 (Tjmoutinho/Lactobacillus): Sphingolipid metabolism
Organism: Lactiplantibacillus plantarum
5 reactions and 4 genes.
The model file names no subsystems; reactions are grouped by the subsystem or pathway that their identifiers have in BiGG, VMH, KEGG or MetaCyc, so a group may be only a fragment of its pathway.

1. beta-D-Galactosyl-1,4-beta-D-glucosylceramide galactohydrolase, EC 3.2.1.23
   H2O + LacCer <=> Galactose + Glucocerebroside  (cytosol)
   Genes: 1590_._237_._peg_._1261

2. beta-D-Galactosyl-1,4-beta-D-glucosylceramide galactohydrolase, EC 3.2.1.23
   H2O + LacCer <=> beta D-Galactose + Glucocerebroside  (cytosol)
   Genes: 1590_._237_._peg_._1261

3. Sphingomyelin cholinephosphohydrolase, EC 3.1.4.12
   H2O + Sphingomyelin <=> H+ + Ceramide + Phosphocholine  (cytosol)
   Genes: 1590_._237_._peg_._1191

4. Acylneuraminyl hydrolase, EC 3.2.1.18
   Neu5Ac + Cerebroside <=> H2O + GM4  (cytosol)
   Genes: 1590_._237_._peg_._1405

5. CDPcholine:sphingosine cholinephosphotransferase, EC 2.7.8.10
   CDPcholine + Sphingoid <=> CMP + H+ + Sphingosyl-phosphocholine  (cytosol)
   Genes: 1590_._237_._peg_._2647